One subsystem of 519441.6 (emmamglass/PATHGENN), a genome-scale metabolic model of Streptobacillus moniliformis DSM 12112: 12 reactions and 11 genes.
The model file names no subsystems; reactions are grouped by the subsystem or pathway that their identifiers have in BiGG, VMH, KEGG or MetaCyc, so a group may be only a fragment of its pathway.
Identifiers like clt:CM240_1495 are KEGG genes, often of other species, which seem to stand in for this genome's matching genes.

1. Atp:Nicotinamide-Nucleotide Adenylyltransferase, Nucleus, EC 2.7.7.1, 2.7.7.18
   Nicotinate ribonucleotide + ATP -> Deamido-NAD + PPi  (cytosol)
   Genes: clt:CM240_1495 or smf:Smon_0517 or gdj:Gdia_1083

2. Nicotinate D-ribonucleotide phosphohydrolase, EC 3.1.3.5
   H2O + Nicotinate ribonucleotide -> Phosphate + Nicotinate D-ribonucleoside  (cytosol)
   Genes: smf:Smon_0538

3. Nicotinate D-ribonucleoside:orthophosphate ribosyltransferase, EC 2.4.2.1
   Nicotinate D-ribonucleoside + Phosphate <-> Niacin + H+ + Ribose 1-phosphate  (cytosol)
   Genes: smf:Smon_0760 or smf:Smon_0510

4. Nicotinate Phosphoribosyltransferase, EC 2.4.2.11
   PPi + Nicotinate ribonucleotide <-> PRPP + Niacin  (cytosol)
   Genes: aaxa:NCTC10138_01451

5. Nicotinamide-D-Ribonucleotide:Diphosphate Phospho-Alpha-D-Ribosyltransferase, EC 2.4.2.12
   PRPP + Nicotinamide -> PPi + Nicotinamide ribonucleotide  (cytosol)
   Genes: smf:Smon_0680

6. Atp:Nicotinamide-Nucleotide Adenylyltransferase, Nucleus, EC 2.7.7.1, 2.7.7.18
   Nicotinamide ribonucleotide + ATP <-> NAD + PPi  (cytosol)
   Genes: clt:CM240_1495 or smf:Smon_0517 or gdj:Gdia_1083

7. ATP:N-ribosylnicotinamide 5'-phosphotransferase, EC 2.7.1.22
   ATP + N-Ribosylnicotinamide <-> ADP + H+ + Nicotinamide ribonucleotide  (cytosol)
   Genes: smf:Smon_0517

8. Nicotinamide ribonucleotide phosphohydrolase, EC 3.1.3.5
   H2O + Nicotinamide ribonucleotide <-> Phosphate + N-Ribosylnicotinamide  (cytosol)
   Genes: smf:Smon_0538

9. N-Ribosylnicotinamide:orthophosphate ribosyltransferase, EC 2.4.2.1
   N-Ribosylnicotinamide + Phosphate <-> Nicotinamide + H+ + Ribose 1-phosphate  (cytosol)
   Genes: smf:Smon_0760 or smf:Smon_0510

10. N-ribosylnicotinamide ribohydrolase, EC 3.2.2.-, 3.2.2.1
   H2O + N-Ribosylnicotinamide -> beta-D-Ribofuranose + H+ + Nicotinamide  (cytosol)
   Genes: ppe:PEPE_0161

11. Rxnbwi-19.X, EC 2.7.1.23
   ATP + NAD <-> NADP + ADP + H+  (cytosol)
   Genes: smf:Smon_0353

12. Quinolinate Synthase, EC 2.5.1.72
   Iminoaspartate + Glycerone-phosphate -> Quinolinate + 2 H2O + Phosphate + H+  (cytosol)
   Genes: saga:M5M_19155

Genes: smf:Smon_0760, smf:Smon_0510, clt:CM240_1495, smf:Smon_0517, gdj:Gdia_1083, smf:Smon_0680, smf:Smon_0538, smf:Smon_0353, saga:M5M_19155, ppe:PEPE_0161, aaxa:NCTC10138_01451

Subsystem: Nicotinate and nicotinamide metabolism